AGORA2 Escherichia coli KTE56: ROS detoxification
Organism: Escherichia coli KTE56
3 reactions and 9 genes.

reaction | equation | compartment | EC | gene rule | PMID
SPODM: Superoxide Dismutase | 2 H+ + 2 superoxide → Hydrogen peroxide + O2 | cytosol | 1.15.1.1 | A1SK_RS12615 or (WP_000007283.1 or A1SK_RS01910) or A1SK_RS01960 or WP_001297064.1 or WP_001296937.1 | -
THIORDXi: hydrogen peroxide reductase (thioredoxin) | Hydrogen peroxide + Reduced thioredoxin → 2 H2O + Oxidized thioredoxin | cytosol | 1.11.1.7 | A1SK_RS13245 | -
r0010: Hydrogen-Peroxide:Hydrogen-Peroxide Oxidoreductase Ec:1.11.1.6 | 2 Hydrogen peroxide → 2 H2O + O2 | cytosol | 1.11.1.6 | (A1SK_RS01535 or A1SK_RS12450) or (A1SK_RS01535 or A1SK_RS12450) | -

Genes: A1SK_RS12615, WP_000007283.1, A1SK_RS01910, A1SK_RS01960, WP_001297064.1, WP_001296937.1, A1SK_RS13245, A1SK_RS01535, A1SK_RS12450